TBhypo3219_SEED_model (celawson87/reverseEcology): Propanoate metabolism
Organism: an organism or community that the file does not name
3 reactions and 1 gene.
The model file names no subsystems; reactions are grouped by the subsystem or pathway that their identifiers have in BiGG, VMH, KEGG or MetaCyc, so a group may be only a fragment of its pathway.

1. Propinol adenylate:CoA ligase (AMP-forming) (rxn00675_c0), EC 6.2.1.17
   CoA + Propionyladenylate -> Propionyl-CoA + AMP  (cytosol_0)
   Genes: kb|g.261656.CDS.38

2. Propanoate:CoA ligase (ADP-forming) (rxn00669_c0), EC 6.2.1.13
   ATP + Propionate + CoA <-> Propionyl-CoA + Phosphate + ADP  (cytosol_0)
   Genes: unknown gene and kb|g.261656.CDS.38

3. Propanoate:CoA ligase (AMP-forming) (rxn00986_c0), EC 6.2.1.17
   PPi + Propionyladenylate -> H+ + ATP + Propionate  (cytosol_0)
   Genes: kb|g.261656.CDS.38